updated_calvin_cycle (AzizBenA/iABA974_SoF1_GEM): Nitrogen metabolism
Organism: an organism or community that the file does not name
16 reactions and 9 genes.
The model file names no subsystems; reactions are grouped by the subsystem or pathway that their identifiers have in BiGG, VMH, KEGG or MetaCyc, so a group may be only a fragment of its pathway.

1. Allantoinase (ALLTN), EC 3.5.2.5
   Allantoin + H2O => Allantoate + H+  (cytosol)
   Genes: AAFOLC_08655 or AAFOLC_18145

2. ANDO1
   Anthranilate + Nicotinamide adenine dinucleotide - reduced + O2 + 2 H+ => Catechol + CO2 + Nicotinamide adenine dinucleotide + Ammonia  (cytosol)

3. N-carbamoylputrescine amidohydrolase (CBPAH)
   N-Carbamoylputrescine + 2 H2O + H+ => Bicarbonate + Ammonium + Putrescine  (cytosol)
   Genes: AAFOLC_09080

4. Urea carboxylase (UREASE), EC 6.3.4.6
   ATP + Bicarbonate + Urea <=> ADP + Allophanate + H+ + Phosphate  (cytosol)
   Genes: AAFOLC_07485

5. Allophanate hydrolase (ALPHNH), EC 3.5.1.54
   Allophanate + H2O + 3 H+ => 2 CO2 + 2 Ammonium  (cytosol)
   Genes: AAFOLC_07485

6. Glycine cleavage system, cytosol (GLYCL_2), EC 1.4.4.2, 1.8.1.4, 2.1.2.10
   CO2 + 5,10-Methylenetetrahydrofolate + Nicotinamide adenine dinucleotide - reduced + Ammonium => Glycine + Nicotinamide adenine dinucleotide + 5,6,7,8-Tetrahydrofolate  (cytosol)
   Genes: AAFOLC_07675

7. Carboxylic acid dissociation (H2CO3D)
   CO2 + H2O <=> Carbonic acid  (cytosol)
   Genes: AAFOLC_17180

8. Nitric oxide dioxygenase (NODOx), EC 1.14.12.17
   Nicotinamide adenine dinucleotide - reduced + 2 Nitric oxide + 2 O2 => H+ + Nicotinamide adenine dinucleotide + 2 Nitrate  (cytosol)
   Genes: AAFOLC_11065

9. Nitrate reductase (NADH) (NITR), EC 1.7.1.1, 1.7.1.2
   H+ + Nicotinamide adenine dinucleotide - reduced + Nitrate => H2O + Nicotinamide adenine dinucleotide + Nitrite  (cytosol)
   Genes: AAFOLC_19580

10. Nitrite Reductase (NADPH) (NTRIR2y), EC 1.7.1.4
   5 H+ + 3 Nicotinamide adenine dinucleotide phosphate - reduced + Nitrite => 2 H2O + 3 Nicotinamide adenine dinucleotide phosphate + Ammonium  (cytosol)
   Genes: AAFOLC_11235

11. Nitrite reductase (NADH) (NTRIRx)
   4 H+ + 3 Nicotinamide adenine dinucleotide - reduced + Nitrite => H2O + 3 Nicotinamide adenine dinucleotide + Ammonium hydroxide  (cytosol)
   Genes: AAFOLC_11235

12. Nitrite reductase (NADPH) (NTRIRy), EC 1.7.1.4
   4 H+ + 3 Nicotinamide adenine dinucleotide phosphate - reduced + Nitrite => H2O + 3 Nicotinamide adenine dinucleotide phosphate + Ammonium hydroxide  (cytosol)
   Genes: AAFOLC_11235

13. Nitric oxide dioxygenase (NODOy), EC 1.14.12.17
   Nicotinamide adenine dinucleotide phosphate - reduced + 2 Nitric oxide + 2 O2 => H+ + Nicotinamide adenine dinucleotide phosphate + 2 Nitrate  (cytosol)
   Genes: AAFOLC_11065

14. Ureidoglycolate hydrolase (UGLYCH), EC 3.5.1.116, 3.5.3.19
   H2O + 2 H+ + (-)-Ureidoglycolate => CO2 + Glyoxylate + 2 Ammonium  (cytosol)

15. NADH:flavorubredoxin oxidoreductase (NHFRBO), EC 1.7.1.14
   H+ + Nicotinamide adenine dinucleotide - reduced + 2 Nitric oxide <=> H2O + Nitrous oxide + Nicotinamide adenine dinucleotide  (cytosol)

16. Nitrous oxide reductase (nadh) (N2OR), EC 1.7.99.6
   H+ + Nitrous oxide + Nicotinamide adenine dinucleotide - reduced <=> H2O + Nitrogen + Nicotinamide adenine dinucleotide  (cytosol)